Transport, extracellular in Lactobacillus coryniformis subsp. coryniformis CECT 5711 (part 1 of 2)
Subsystem of AGORA 1.03 Lactobacillus coryniformis subsp. coryniformis CECT 5711, a genome-scale metabolic model of Lactobacillus coryniformis subsp. coryniformis CECT 5711. It holds 159 reactions and 140 genes.

1. 1,2 diacylglycerol transport (extracellular to cytoplasm, n-C18:0) (12DGR180ti)
   1,2-Diacyl-sn-glycerol (dioctadecanoyl, n-C18:0) [extracellular space] -> 1,2-Diacyl-sn-glycerol (dioctadecanoyl, n-C18:0) [cytosol]

2. meso-2,6-Diaminoheptanedioate transport via proton symport, reversible (26DAPt2r)
   meso-2,6-Diaminoheptanedioate [extracellular space] + H+ [extracellular space] <-> meso-2,6-Diaminoheptanedioate [cytosol] + H+ [cytosol]

3. 4-aminobenzoic acid transport via proton symport (4ABZt2)
   4-Aminobenzoate [extracellular space] + H+ [extracellular space] -> 4-Aminobenzoate [cytosol] + H+ [cytosol]

4. 4-Hydroxybenzoate transport via proton symport (4HBZt2)
   4-hydroxybenzoate [extracellular space] + H+ [extracellular space] <-> 4-hydroxybenzoate [cytosol] + H+ [cytosol]

5. Acetaldehyde Reversible Transport (ACALDt)
   acetaldehyde [extracellular space] <-> acetaldehyde [cytosol]

6. N-Acetyl-D-glucosamine transport via PEP:Pyr PTS (ACGApts)
   N-acetyl-D-glucosamine [extracellular space] + Phosphoenolpyruvate [cytosol] -> N-acetyl-D-glucosamine 6-phosphate(2-) [cytosol] + pyruvate [cytosol]
   Genes: g.25201.CDS.1979 and g.25201.CDS.1979 and g.25201.CDS.920 and g.25201.CDS.36

7. Acetate Reversible Transport via Proton Symport (ACt2r)
   acetate [extracellular space] + H+ [extracellular space] <-> acetate [cytosol] + H+ [cytosol]

8. L-alanyl-L-aspartate transport via ABC system (ALAASPabc)
   L-alanyl-L-aspartate [extracellular space] + ATP [cytosol] + H2O [cytosol] -> ADP [cytosol] + L-alanyl-L-aspartate [cytosol] + H+ [cytosol] + phosphate [cytosol]
   Genes: g.25201.CDS.784 or g.25201.CDS.537 or g.25201.CDS.732 or (g.25201.CDS.260 or g.25201.CDS.902 or g.25201.CDS.2131)

9. L-alanyl-L-glutamine transport via ABC system (ALAGLNabc)
   L-alanyl-L-glutamine [extracellular space] + ATP [cytosol] + H2O [cytosol] -> ADP [cytosol] + L-alanyl-L-glutamine [cytosol] + H+ [cytosol] + phosphate [cytosol]
   Genes: g.25201.CDS.784 or g.25201.CDS.537 or g.25201.CDS.732 or (g.25201.CDS.902 or g.25201.CDS.260 or g.25201.CDS.2131)

10. L-alanyl-L-glutamate transport via ABC system (ALAGLUabc)
   L-alanyl-L-glutamate [extracellular space] + ATP [cytosol] + H2O [cytosol] -> ADP [cytosol] + L-alanyl-L-glutamate [cytosol] + H+ [cytosol] + phosphate [cytosol]
   Genes: g.25201.CDS.784 or g.25201.CDS.537 or g.25201.CDS.732 or (g.25201.CDS.902 or g.25201.CDS.260 or g.25201.CDS.2131)

11. L-alanylglycine transport via ABC system (ALAGLYabc)
   L-alanylglycine [extracellular space] + ATP [cytosol] + H2O [cytosol] -> ADP [cytosol] + L-alanylglycine [cytosol] + H+ [cytosol] + phosphate [cytosol]
   Genes: g.25201.CDS.784 or g.25201.CDS.537 or g.25201.CDS.732 or (g.25201.CDS.902 or g.25201.CDS.260 or g.25201.CDS.2131)

12. L-alanyl-L-histidine transport via ABC system (ALAHISabc)
   L-alanyl-L-histidine [extracellular space] + ATP [cytosol] + H2O [cytosol] -> ADP [cytosol] + L-alanyl-L-histidine [cytosol] + H+ [cytosol] + phosphate [cytosol]
   Genes: g.25201.CDS.784 or g.25201.CDS.537 or g.25201.CDS.732 or (g.25201.CDS.2131 or g.25201.CDS.902 or g.25201.CDS.260)

13. L-alanyl-L-leucine transport via ABC system (ALALEUabc)
   L-alanyl-L-leucine [extracellular space] + ATP [cytosol] + H2O [cytosol] -> ADP [cytosol] + L-alanyl-L-leucine [cytosol] + H+ [cytosol] + phosphate [cytosol]
   Genes: g.25201.CDS.784 or g.25201.CDS.537 or g.25201.CDS.732 or (g.25201.CDS.2131 or g.25201.CDS.902 or g.25201.CDS.260)

14. L-alanyl-L-threonine transport via ABC system (ALATHRabc)
   L-alanyl-L-threonine [extracellular space] + ATP [cytosol] + H2O [cytosol] -> ADP [cytosol] + L-alanyl-L-threonine [cytosol] + H+ [cytosol] + phosphate [cytosol]
   Genes: g.25201.CDS.784 or g.25201.CDS.537 or g.25201.CDS.732 or (g.25201.CDS.2131 or g.25201.CDS.902 or g.25201.CDS.260)

15. L-Alanine Reversible Transport via Proton Symport (ALAt2r)
   L-alanine [extracellular space] + H+ [extracellular space] <-> L-alanine [cytosol] + H+ [cytosol]

16. AMP transport in via proton symport, irreversible (AMPt2)
   AMP [extracellular space] + H+ [extracellular space] -> AMP [cytosol] + H+ [cytosol]

17. arbutin transport via PEP:Pyr PTS (ARBTpts)
   Arbutin [extracellular space] + Phosphoenolpyruvate [cytosol] -> Arbutin 6-phosphate [cytosol] + pyruvate [cytosol]
   Genes: g.25201.CDS.920 and g.25201.CDS.1824 and g.25201.CDS.36 and g.25201.CDS.1824 and g.25201.CDS.1824

18. L-arabinose transport via ABC system (ARBabc), EC 3.6.3.17
   L-arabinose [extracellular space] + ATP [cytosol] + H2O [cytosol] -> ADP [cytosol] + L-arabinose [cytosol] + H+ [cytosol] + phosphate [cytosol]
   Genes: g.25201.CDS.1217 and g.25201.CDS.1355 and g.25201.CDS.1502

19. L-asparagine reversible transport via proton symport (ASNt2r)
   L-asparagine [extracellular space] + H+ [extracellular space] <-> L-asparagine [cytosol] + H+ [cytosol]

20. arsenite transport via diffusion (ASO3t)
   arsenite [extracellular space] <-> arsenite [cytosol]
   Genes: g.25201.CDS.1567

21. Arsenate transport via permease (ASO4t)
   arsenate [extracellular space] <-> arsenate [cytosol]
   Genes: g.25201.CDS.1567

22. L-aspartate reversible transport via proton symport (ASPt2r)
   L-aspartate(1-) [extracellular space] + H+ [extracellular space] <-> L-aspartate(1-) [cytosol] + H+ [cytosol]

23. Biotin transport via ABC system (BTNabc)
   ATP [cytosol] + Biotin [extracellular space] + H2O [cytosol] -> ADP [cytosol] + Biotin [cytosol] + H+ [cytosol] + phosphate [cytosol]
   Genes: g.25201.CDS.914

24. butanesulfonate transport via ABC system (BUTSO3abc)
   ATP [cytosol] + butanesulfonate [extracellular space] + H2O [cytosol] -> ADP [cytosol] + butanesulfonate [cytosol] + H+ [cytosol] + phosphate [cytosol]
   Genes: g.25201.CDS.1986 and (g.25201.CDS.1212 or g.25201.CDS.1289) and g.25201.CDS.1864

25. Calcium transport via proton antiport, irreversible (CAt4i)
   calcium(2+) [extracellular space] + H+ [cytosol] -> calcium(2+) [cytosol] + H+ [extracellular space]
   Genes: unknown gene

26. cadmium transport out via ABC system (CD2abc1), EC 3.6.3.3, 3.6.3.46
   ATP [cytosol] + Cadmium [cytosol] + H2O [cytosol] -> ADP [cytosol] + Cadmium [extracellular space] + H+ [cytosol] + phosphate [cytosol]
   Genes: g.25201.CDS.2788 or g.25201.CDS.674 or g.25201.CDS.1138 or g.25201.CDS.2474 or g.25201.CDS.1627 or g.25201.CDS.2733 or g.25201.CDS.1470 or g.25201.CDS.2274 or g.25201.CDS.747

27. cadmium transport out via antiport, reversible (CD2t6r)
   Cadmium [cytosol] + H+ [extracellular space] + potassium [extracellular space] <-> Cadmium [extracellular space] + H+ [cytosol] + potassium [cytosol]
   Genes: g.25201.CDS.1959

28. potassium transport via uniport reversible (facilitated diffusion) (Kt1r)
   potassium [extracellular space] <-> potassium [cytosol]
   Genes: g.25201.CDS.1465

29. potassium proton antiporter irreversible (Kt3)
   H+ [extracellular space] + potassium [cytosol] -> H+ [cytosol] + potassium [extracellular space]
   Genes: g.25201.CDS.1268 or g.25201.CDS.1441

30. Zinc transport out via antiport (ZN2t4)
   H+ [extracellular space] + potassium [extracellular space] + Zinc [cytosol] <-> H+ [cytosol] + potassium [cytosol] + Zinc [extracellular space]
   Genes: g.25201.CDS.1959

31. zinc transport via ABC system (ZNabc), EC 3.6.3.5
   ATP [cytosol] + H2O [cytosol] + Zinc [extracellular space] -> ADP [cytosol] + H+ [cytosol] + phosphate [cytosol] + Zinc [cytosol]
   Genes: g.25201.CDS.880 and g.25201.CDS.228 and g.25201.CDS.318

32. cellobiose transport via PEPPyr PTS (CELBpts)
   cellobiose [extracellular space] + Phosphoenolpyruvate [cytosol] -> 6-Phospho-beta-D-glucosyl-(1,4)-D-glucose [cytosol] + pyruvate [cytosol]
   Genes: ((g.25201.CDS.838 or g.25201.CDS.2296) and (g.25201.CDS.2719 or g.25201.CDS.1706)) or g.25201.CDS.956

33. L-cysteinylglycine transport via ABC system (CGLYabc)
   ATP [cytosol] + L-cysteinylglycine [extracellular space] + H2O [cytosol] -> ADP [cytosol] + L-cysteinylglycine [cytosol] + H+ [cytosol] + phosphate [cytosol]
   Genes: g.25201.CDS.784 or g.25201.CDS.537 or g.25201.CDS.732 or (g.25201.CDS.902 or g.25201.CDS.260 or g.25201.CDS.2131)

34. choline transport via ABC system (CHLabc)
   ATP [cytosol] + Choline [extracellular space] + H2O [cytosol] -> ADP [cytosol] + Choline [cytosol] + H+ [cytosol] + phosphate [cytosol]
   Genes: g.25201.CDS.2140 and g.25201.CDS.2290 and g.25201.CDS.2415 and g.25201.CDS.2372

35. choline transport via proton symport, reversible (CHLt2r)
   Choline [extracellular space] + H+ [extracellular space] <-> Choline [cytosol] + H+ [cytosol]
   Genes: g.25201.CDS.2260

36. Choline ABC transport (CHOLabc)
   ATP [cytosol] + Choline sulfate [extracellular space] + H2O [cytosol] -> ADP [cytosol] + Choline sulfate [cytosol] + H+ [cytosol] + phosphate [cytosol]
   Genes: g.25201.CDS.2372 and g.25201.CDS.2415 and g.25201.CDS.2290 and g.25201.CDS.2140

37. CO2 Transporter via Diffusion (CO2t)
   CO2 [extracellular space] <-> CO2 [cytosol]
   Genes: unknown gene

38. L-carnitine transport via ABC system (CRNabc)
   ATP [cytosol] + L-Carnitine [extracellular space] + H2O [cytosol] -> ADP [cytosol] + L-Carnitine [cytosol] + H+ [cytosol] + phosphate [cytosol]
   Genes: g.25201.CDS.2140 and g.25201.CDS.2290 and g.25201.CDS.2415 and g.25201.CDS.2372

39. L-cysteine transport via ABC system (CYSabc), EC 3.6.3.21
   ATP [cytosol] + L-cysteine [extracellular space] + H2O [cytosol] -> ADP [cytosol] + L-cysteine [cytosol] + H+ [cytosol] + phosphate [cytosol]
   Genes: g.25201.CDS.1367

40. D-Alanine Transport via Proton Symport (DALAt2r)
   D-alanine [extracellular space] + H+ [extracellular space] <-> D-alanine [cytosol] + H+ [cytosol]
   Genes: (g.25201.CDS.2589 or g.25201.CDS.1608) or ((g.25201.CDS.1608 or g.25201.CDS.2589) and unknown gene)

41. 2-dehydro-3-deoxy-D-gluconate transport via proton symport, reversible (DDGLCNt2r)
   2-Dehydro-3-deoxy-D-gluconate [extracellular space] + H+ [extracellular space] <-> 2-Dehydro-3-deoxy-D-gluconate [cytosol] + H+ [cytosol]
   Genes: g.25201.CDS.960 or g.25201.CDS.372

42. Dextrin uptake via ABC transporter (DEXTRINabc)
   ATP [cytosol] + Dextrin [extracellular space] + H2O [cytosol] -> ADP [cytosol] + Dextrin [cytosol] + H+ [cytosol] + phosphate [cytosol]

43. d_Serine transport via proton symport (DSERt2r)
   H+ [extracellular space] + D-serine [extracellular space] <-> H+ [cytosol] + D-serine [cytosol]
   Genes: g.25201.CDS.2589 or g.25201.CDS.1608

44. D-Lactate Transport via Proton Symport (D_LACt2)
   H+ [extracellular space] + (R)-lactate [extracellular space] <-> H+ [cytosol] + (R)-lactate [cytosol]

45. Ethanolamine transport in via proton symport (ETHAt2)
   etha [extracellular space] + H+ [extracellular space] -> Ethanolamine [cytosol] + H+ [cytosol]
   Genes: g.25201.CDS.1579

46. ethanesulfonate transport via ABC system (ETHSO3abc)
   ATP [cytosol] + ethanesulfonate [extracellular space] + H2O [cytosol] -> ADP [cytosol] + ethanesulfonate [cytosol] + H+ [cytosol] + phosphate [cytosol]
   Genes: g.25201.CDS.1864 and g.25201.CDS.1986 and (g.25201.CDS.1212 or g.25201.CDS.1289)

47. Ethanol Reversible Transport (ETOHt)
   ethanol [extracellular space] <-> ethanol [cytosol]

48. iron (II) transport via ABC system (FE2abc)
   ATP [cytosol] + Fe2+ [extracellular space] + H2O [cytosol] -> ADP [cytosol] + Fe2+ [cytosol] + H+ [cytosol] + phosphate [cytosol]

49. Fe2 NAD oxidoreductase (FE2DH)
   2 Fe2+ + H+ + NAD+ <-> 2 Fe3+ + NADH  (cytosol)
   Genes: g.25201.CDS.258 or g.25201.CDS.1433

50. iron (III) transport via ABC system (FE3abc), EC 3.6.3.30
   ATP [cytosol] + Fe3+ [extracellular space] + H2O [cytosol] -> ADP [cytosol] + Fe3+ [cytosol] + H+ [cytosol] + phosphate [cytosol]
   Genes: unknown gene

51. Ferrichrome transport via ABC module (FECRMabc)
   ATP [cytosol] + Ferrichrome [extracellular space] + H2O [cytosol] -> ADP [cytosol] + Ferrichrome [cytosol] + H+ [cytosol] + phosphate [cytosol]
   Genes: g.25201.CDS.375 and unknown genes

52. Folate transport via proton simport (FOLt)
   Folate [extracellular space] + H+ [extracellular space] <-> Folate [cytosol] + H+ [cytosol]
   Genes: unknown gene

53. formate transport in via proton symport (FORt2r)
   Formate [extracellular space] + H+ [extracellular space] <-> Formate [cytosol] + H+ [cytosol]

54. D-fructose transport via PEP:Pyr PTS (FRUpts)
   D-Fructose [extracellular space] + Phosphoenolpyruvate [cytosol] -> D-Fructose 1-phosphate [cytosol] + pyruvate [cytosol]
   Genes: g.25201.CDS.2018 and g.25201.CDS.920 and g.25201.CDS.2018 and g.25201.CDS.36 and g.25201.CDS.2018

55. Galactitol transport via PEP:Pyr PTS (GALTpts)
   galactitol [extracellular space] + Phosphoenolpyruvate [cytosol] -> Galactitol 1-phosphate [cytosol] + pyruvate [cytosol]
   Genes: g.25201.CDS.2648 and g.25201.CDS.920 and g.25201.CDS.36 and g.25201.CDS.2706 and g.25201.CDS.2725

56. D-glucosamine transport via PEP:Pyr PTS (GAMpts)
   D-Glucosamine [extracellular space] + Phosphoenolpyruvate [cytosol] -> D-Glucosamine 6-phosphate [cytosol] + pyruvate [cytosol]
   Genes: g.25201.CDS.920 and g.25201.CDS.36

57. Glycoaldehydye reversible transport (GCALDt)
   glycolaldehyde [extracellular space] <-> glycolaldehyde [cytosol]

58. D-gluconate transport via proton symport, reversible (GLCNt2r)
   D-gluconate [extracellular space] + H+ [extracellular space] <-> D-gluconate [cytosol] + H+ [cytosol]

59. D-glucose transport via ABC system (GLCabc), EC 3.6.3.17
   ATP [cytosol] + D-glucose [extracellular space] + H2O [cytosol] -> ADP [cytosol] + D-glucose [cytosol] + H+ [cytosol] + phosphate [cytosol]
   Genes: g.25201.CDS.1355 and g.25201.CDS.1502 and g.25201.CDS.1217

60. D-glucose transport via PEP:Pyr PTS (GLCpts)
   D-glucose [extracellular space] + Phosphoenolpyruvate [cytosol] -> D-Glucose 6-phosphate [cytosol] + pyruvate [cytosol]
   Genes: (unknown gene and g.25201.CDS.36 and g.25201.CDS.920 and unknown genes or ((g.25201.CDS.1862 or g.25201.CDS.1168) and (g.25201.CDS.1168 or g.25201.CDS.1862))

61. L-glutamine transport via ABC system (GLNabc), EC 3.6.3.21
   ATP [cytosol] + L-glutamine [extracellular space] + H2O [cytosol] -> ADP [cytosol] + L-glutamine [cytosol] + H+ [cytosol] + phosphate [cytosol]
   Genes: unknown genes and g.25201.CDS.1565

62. L-glutamine reversible transport via proton symport (GLNt2r)
   L-glutamine [extracellular space] + H+ [extracellular space] <-> L-glutamine [cytosol] + H+ [cytosol]

63. L-glutamate transport via proton symport, reversible (GLUt2r)
   L-glutamate(1-) [extracellular space] + H+ [extracellular space] <-> L-glutamate(1-) [cytosol] + H+ [cytosol]
   Genes: g.25201.CDS.2287

64. Glycyl-L-asparagine transport via ABC system (GLYASNabc)
   ATP [cytosol] + Glycyl-L-asparagine [extracellular space] + H2O [cytosol] -> ADP [cytosol] + Glycyl-L-asparagine [cytosol] + H+ [cytosol] + phosphate [cytosol]
   Genes: g.25201.CDS.784 or g.25201.CDS.537 or g.25201.CDS.732 or (g.25201.CDS.2131 or g.25201.CDS.260 or g.25201.CDS.902)

65. Glycyl-L-aspartate transport via ABC system (GLYASPabc)
   ATP [cytosol] + Glycyl-L-aspartate [extracellular space] + H2O [cytosol] -> ADP [cytosol] + Glycyl-L-aspartate [cytosol] + H+ [cytosol] + phosphate [cytosol]
   Genes: g.25201.CDS.784 or g.25201.CDS.537 or g.25201.CDS.732 or (g.25201.CDS.2131 or g.25201.CDS.902 or g.25201.CDS.260)

66. Glycine betaine transport via ABC system (GLYBabc)
   ATP [cytosol] + glycine betaine [extracellular space] + H2O [cytosol] -> ADP [cytosol] + glycine betaine [cytosol] + H+ [cytosol] + phosphate [cytosol]
   Genes: g.25201.CDS.2125 or g.25201.CDS.2541

67. glycerol-3-phosphate transport in via proton symport (GLYC3Pt)
   Glycerol 3-phosphate [extracellular space] + H+ [extracellular space] <-> Glycerol 3-phosphate [cytosol] + H+ [cytosol]
   Genes: g.25201.CDS.251

68. Gly-Cys ABC transporter (GLYCYSabc)
   ATP [cytosol] + Gly-Cys [extracellular space] + H2O [cytosol] -> ADP [cytosol] + Gly-Cys [cytosol] + H+ [cytosol] + phosphate [cytosol]
   Genes: g.25201.CDS.784 or g.25201.CDS.537 or g.25201.CDS.732 or (g.25201.CDS.260 or g.25201.CDS.902 or g.25201.CDS.2131)

69. Glycerol Transport via Channel (GLYCt)
   Glycerol [cytosol] <-> Glycerol [extracellular space]
   Genes: g.25201.CDS.1263 or g.25201.CDS.339 or g.25201.CDS.31 or g.25201.CDS.2151

70. Glycyl-L-glutamine transport via ABC system (GLYGLNabc)
   ATP [cytosol] + Glycyl-L-glutamine [extracellular space] + H2O [cytosol] -> ADP [cytosol] + Glycyl-L-glutamine [cytosol] + H+ [cytosol] + phosphate [cytosol]
   Genes: g.25201.CDS.784 or g.25201.CDS.537 or g.25201.CDS.732 or (g.25201.CDS.2131 or g.25201.CDS.260 or g.25201.CDS.902)

71. Glycyl-L-glutamate transport via ABC system (GLYGLUabc)
   ATP [cytosol] + Glycyl-L-glutamate [extracellular space] + H2O [cytosol] -> ADP [cytosol] + Glycyl-L-glutamate [cytosol] + H+ [cytosol] + phosphate [cytosol]
   Genes: g.25201.CDS.784 or g.25201.CDS.537 or g.25201.CDS.732 or (g.25201.CDS.2131 or g.25201.CDS.260 or g.25201.CDS.902)

72. Transport of Glycylleucine by the Apical Pept1 Amino Acid Transporters (GLYLEUPEPT1tc)
   Glycylleucine [extracellular space] + H+ [extracellular space] -> Glycylleucine [cytosol] + H+ [cytosol]
   Genes: g.25201.CDS.784 or g.25201.CDS.537 or g.25201.CDS.732 or (g.25201.CDS.260 or g.25201.CDS.902 or g.25201.CDS.2131)

73. Glycyl-L-methionine transport via ABC system (GLYMETabc)
   ATP [cytosol] + Glycyl-L-methionine [extracellular space] + H2O [cytosol] -> ADP [cytosol] + Glycyl-L-methionine [cytosol] + H+ [cytosol] + phosphate [cytosol]
   Genes: g.25201.CDS.784 or g.25201.CDS.537 or g.25201.CDS.732 or (g.25201.CDS.902 or g.25201.CDS.260 or g.25201.CDS.2131)

74. Glycyl-L-phenylalanine transport via ABC system (GLYPHEabc)
   ATP [cytosol] + Glycylphenylalanine [extracellular space] + H2O [cytosol] -> ADP [cytosol] + Glycylphenylalanine [cytosol] + H+ [cytosol] + phosphate [cytosol]
   Genes: g.25201.CDS.784 or g.25201.CDS.537 or g.25201.CDS.732 or (g.25201.CDS.902 or g.25201.CDS.260 or g.25201.CDS.2131)

75. Glycyl-L-proline transport via ABC system (GLYPROabc)
   ATP [cytosol] + Glycylproline [extracellular space] + H2O [cytosol] -> ADP [cytosol] + Glycylproline [cytosol] + H+ [cytosol] + phosphate [cytosol]
   Genes: g.25201.CDS.784 or g.25201.CDS.537 or g.25201.CDS.732 or (g.25201.CDS.902 or g.25201.CDS.260 or g.25201.CDS.2131)

76. Glycyl-L-tyrosine transport via ABC system (GLYTYRabc)
   ATP [cytosol] + Glycyl-L-tyrosine [extracellular space] + H2O [cytosol] -> ADP [cytosol] + Glycyl-L-tyrosine [cytosol] + H+ [cytosol] + phosphate [cytosol]
   Genes: g.25201.CDS.784 or g.25201.CDS.537 or g.25201.CDS.732 or (g.25201.CDS.2131 or g.25201.CDS.902 or g.25201.CDS.260)

77. Glycine Reversible Transport via Proton Symport (GLYt2r)
   Glycine [extracellular space] + H+ [extracellular space] <-> Glycine [cytosol] + H+ [cytosol]
   Genes: g.25201.CDS.2589 or g.25201.CDS.1608

78. glutathione transport (GTHRDt2)
   Reduced glutathione [extracellular space] -> Reduced glutathione [cytosol]

79. guanine transport in via proton symport reversible (GUAt2r)
   Guanine [extracellular space] + H+ [extracellular space] <-> Guanine [cytosol] + H+ [cytosol]

80. H2O Transport via Diffusion (H2Ot)
   H2O [extracellular space] <-> H2O [cytosol]
   Genes: unknown gene

81. h2s transport (diffusion) (H2St)
   Hydrogen sulfide [extracellular space] <-> Hydrogen sulfide [cytosol]